Ubiquinone and other terpenoid-quinone biosynthesis in Staphylococcus aureus A9635
Subsystem of AGORA2 Staphylococcus aureus A9635, a genome-scale metabolic model of Staphylococcus aureus A9635, version 2.01. It holds 23 reactions and 9 genes.

1. Hydroxybenzoate octaprenyltransferase (HBZOPT), EC 2.5.1.39
   4-hydroxybenzoate + all-trans-Octaprenyl diphosphate => 3-Octaprenyl-4-hydroxybenzoate + Diphosphate  (cytosol)

2. Octaprenyl-hydroxybenzoate decarboxylase (OPHBDC), EC 4.1.1.-
   3-Octaprenyl-4-hydroxybenzoate + H+ => 2-Octaprenylphenol + CO2  (cytosol)

3. 2-Octaprenylphenol hydroxylase (anaerobic) (OPHHX3)
   2-Octaprenylphenol + 2 ATP + 3 H2O + NAD+ => 2-Octaprenyl-6-hydroxyphenol + 2 ADP + 3 H+ + NADH + 2 phosphate  (cytosol)

4. 2-octaprenyl-6-hydroxyphenol methylase (OHPHM), EC 2.1.1.222, 2.1.1.64
   2-Octaprenyl-6-hydroxyphenol + S-Adenosyl-L-methionine => 2-Octaprenyl-6-methoxyphenol + S-Adenosyl-L-homocysteine + H+  (cytosol)

5. 2-octaprenyl-6-methoxyphenol hydroxylase (anaerobic) (OMPHHX3), EC 1.14.13.-
   2-Octaprenyl-6-methoxyphenol + 2 ATP + 3 H2O + NAD+ => 2-Octaprenyl-6-methoxy-1,4-benzoquinol + 2 ADP + 3 H+ + NADH + 2 phosphate  (cytosol)

6. 2-Octaprenyl-6-methoxy-benzoquinol methylase (OMBZLM), EC 2.1.1.201
   2-Octaprenyl-6-methoxy-1,4-benzoquinol + S-Adenosyl-L-methionine => 2-Octaprenyl-3-methyl-6-methoxy- 1,4-benzoquinol + S-Adenosyl-L-homocysteine + H+  (cytosol)

7. 2-Octaprenyl-3-methyl-6-methoxy-1,4-benzoquinol hydroxylase (anaerobic) (OMMBLHX3), EC 1.14.13.-
   2-Octaprenyl-3-methyl-6-methoxy- 1,4-benzoquinol + 2 ATP + 3 H2O + NAD+ => 2-Octaprenyl-3-methyl-5-hydroxy-6-methoxy-1,4-benzoquinol + 2 ADP + 3 H+ + NADH + 2 phosphate  (cytosol)

8. 3-Dimethylubiquinonol 3-methyltransferase (DMQMT), EC 2.1.1.64
   2-Octaprenyl-3-methyl-5-hydroxy-6-methoxy-1,4-benzoquinol + S-Adenosyl-L-methionine => S-Adenosyl-L-homocysteine + H+ + Ubiquinol-8  (cytosol)

9. S-adenosylmethione,2-demthylmenaquinone methyltransferase (menaquinone 7) (AMMQT72)
   S-Adenosyl-L-homocysteine + Menaquinol 7 + NADP+ => 2-Demethylmenaquinone 7 + S-Adenosyl-L-methionine + NADPH  (cytosol)

10. 1,4-dihydroxy-2-naphthoate polyprenyltransferase (DHNAOT7), EC 2.5.1.74
   2-Demethylmenaquinone 7 + CO2 + NADH + Diphosphate => 1,4-Dihydroxy-2-naphthoate + all-trans-Heptaprenyl diphosphate + NAD+  (cytosol)

11. 1,4-dihydroxy-2-naphthoate octaprenyltransferase (DHNAOT)
   1,4-Dihydroxy-2-naphthoate + all-trans-Octaprenyl diphosphate => 2-Demethylmenaquinone 8 + CO2 + H+ + Diphosphate  (cytosol)
   Genes: 553583.3.1059.peg

12. S-adenosylmethione:2-demthylmenaquinone methyltransferase (menaquinone 8) (AMMQT8r)
   2-Demethylmenaquinone 8 + S-Adenosyl-L-methionine <=> S-Adenosyl-L-homocysteine + H+ + Menaquinone 8  (cytosol)
   Genes: 553583.3.13.peg or 553583.3.2214.peg

13. 1,4-dihydroxy-2-naphthoate octaprenyltransferase (DHNAOT4), EC 2.5.1.74
   1,4-Dihydroxy-2-naphthoate + H+ + all-trans-Octaprenyl diphosphate => 2-Demethylmenaquinol 8 + CO2 + Diphosphate  (cytosol)

14. S-adenosylmethione:2-demthylmenaquinole methyltransferase (menaquinone 8) (AMMQLT8), EC 2.1.1.163
   2-Demethylmenaquinol 8 + S-Adenosyl-L-methionine => S-Adenosyl-L-homocysteine + H+ + Menaquinol 8  (cytosol)

15. 2 succinyl 6 hydroxy 2 4 cyclohexadiene 1 carboxylate synthase (2S6HCC), EC 4.2.99.20, 2.2.1.9
   2-Oxoglutarate + H+ + Isochorismate <=> 2-Succinyl-6-hydroxy-2,4-cyclohexadiene-1-carboxylate + CO2 + Pyruvate  (cytosol)

16. O-succinylbenzoate-CoA synthase (SUCBZS), EC 4.2.1.-
   2-Succinyl-6-hydroxy-2,4-cyclohexadiene-1-carboxylate => H2O + o-Succinylbenzoate  (cytosol)
   Genes: 553583.3.282.peg

17. o-succinylbenzoate-CoA ligase (SUCBZL), EC 6.2.1.26
   ATP + CoA + o-Succinylbenzoate => AMP + Diphosphate + O-Succinylbenzoyl-CoA  (cytosol)
   Genes: 553583.3.283.peg

18. 1,4-dihydroxy-2-naphthoyl-CoA synthase (DHNAS)
   H+ + O-Succinylbenzoyl-CoA => 1,4-Dihydroxy-2-naphthoyl-CoA + H2O  (cytosol)
   Genes: SALG_RS11155

19. 1,4-dihydroxy-2-naphthoyl-CoA hydrolase (NCOAH)
   1,4-Dihydroxy-2-naphthoyl-CoA + H2O => CoA + 1,4-Dihydroxy-2-naphthoate + H+  (cytosol)

20. naphthoate synthase (NPHS), EC 4.1.3.36
   O-Succinylbenzoyl-CoA => CoA + 1,4-Dihydroxy-2-naphthoate  (cytosol)
   Genes: 553583.3.1063.peg

21. 4-hydroxybenzoate:pyruvate ligase, reversible (4HPL)
   4-hydroxybenzoate + Pyruvate <=> chorismate  (cytosol)

22. isochorismate synthase (ICHORS), EC 5.4.99.6
   chorismate <=> Isochorismate  (cytosol)
   Genes: 553583.3.1060.peg

23. 2-succinyl-5-enolpyruvyl-6-hydroxy-3-cyclohexene-1-carboxylic-acid synthase (SEPHCHS), EC 2.2.1.9
   2-Oxoglutarate + H+ + Isochorismate => 2-Succinyl-5-enolpyruvyl-6-hydroxy-3-cyclohexene-1-carboxylate + CO2  (cytosol)
   Genes: 553583.3.1061.peg

Genes: 553583.3.13.peg, 553583.3.2214.peg, 553583.3.1059.peg, SALG_RS11155, 553583.3.1060.peg, 553583.3.1063.peg, 553583.3.1061.peg, 553583.3.283.peg, 553583.3.282.peg